One subsystem of AGORA2 Bacteroides dorei CL02T12C06, a genome-scale metabolic model of Bacteroides dorei CL02T12C06, version 2.01: 12 reactions and 15 genes.

reaction | equation | compartment | EC | gene rule | PMID
adenylsuccinate lyase | N6-(1,2-Dicarboxyethyl)-AMP ⇌ AMP + Fumarate | cytosol | 4.3.2.2 | (HMPREF1064_RS00505 or purB) or (HMPREF1064_RS00505 or purB) | -
adenylosuccinate lyase | (S)-2-[5-Amino-1-(5-phospho-D-ribosyl)imidazole-4-carboxamido]succinate ⇌ 5-Amino-1-(5-Phospho-D-ribosyl)imidazole-4-carboxamide + Fumarate | cytosol | 4.3.2.2 | (HMPREF1064_RS00505 or purB) or (HMPREF1064_RS00505 or purB) | -
Phosphoribosylaminoimidazolecarboxamide Formyltransferase | 10-Formyltetrahydrofolate + 5-Amino-1-(5-Phospho-D-ribosyl)imidazole-4-carboxamide ⇌ 5-Formamido-1-(5-phospho-D-ribosyl)imidazole-4-carboxamide + 5,6,7,8-Tetrahydrofolate | cytosol | 2.1.2.3 | 997876.3.4729_12.peg or 997876.3.5359_12.peg | -
IMP Cyclohydrolase | Water + IMP ⇌ 5-Formamido-1-(5-phospho-D-ribosyl)imidazole-4-carboxamide | cytosol | 2.1.2.3, 3.5.4.10 | 997876.3.4729_12.peg or 997876.3.5359_12.peg | -
Glutamine Phosphoribosyldiphosphate Amidotransferase | L-glutamine + Water + 5-Phospho-alpha-D-ribose 1-diphosphate → L-glutamate + Diphosphate + 5-Phospho-beta-D-ribosylamine | cytosol | 2.4.2.14 | 997876.3.2586.peg or 997876.3.4190.peg | -
phosphoribosylglycinamide synthetase | ATP + Glycine + 5-Phospho-beta-D-ribosylamine → ADP + N1-(5-Phospho-D-ribosyl)glycinamide + proton + hydrogenphosphate | cytosol | 6.3.4.13 | 997876.3.1729.peg | -
phosphoribosylglycinamide formyltransferase, irreversible | 10-Formyltetrahydrofolate + N1-(5-Phospho-D-ribosyl)glycinamide → N2-Formyl-N1-(5-phospho-D-ribosyl)glycinamide + proton + 5,6,7,8-Tetrahydrofolate | cytosol | 2.1.2.2 | 997876.3.1788_3.peg or 997876.3.421_4.peg | -
Phosphoribosylformylglycinamidine Synthase | ATP + N2-Formyl-N1-(5-phospho-D-ribosyl)glycinamide + L-glutamine + Water → ADP + 2-(Formamido)-N1-(5-phospho-D-ribosyl)acetamidine + L-glutamate + proton + hydrogenphosphate | cytosol | 6.3.5.3 | 997876.3.2296_5_6.peg or 997876.3.2296_5_6.peg | -
phosphoribosylaminoimidazole synthase | ATP + 2-(Formamido)-N1-(5-phospho-D-ribosyl)acetamidine → ADP + 5-amino-1-(5-phospho-D-ribosyl)imidazole + 2 proton + hydrogenphosphate | cytosol | 6.3.3.1 | 997876.3.2281_8.peg | -
Phosphoribosylaminoimidazole carboxylase | 5-amino-1-(5-phospho-D-ribosyl)imidazole + ATP + Bicarbonate → 5-amino-1-(5-phospho-D-ribosyl)imidazole-4-carboxylate + ADP + proton + hydrogenphosphate | cytosol | 4.1.1.21 | 997876.3.1246_22.peg | -
phosphoribosylaminoimidazolesuccinocarboxamide synthase | 5-amino-1-(5-phospho-D-ribosyl)imidazole-4-carboxylate + L-aspartate + ATP → (S)-2-[5-Amino-1-(5-phospho-D-ribosyl)imidazole-4-carboxamido]succinate + ADP + proton + hydrogenphosphate | cytosol | 6.3.2.6 | 997876.3.762_10.peg | -
GAR transformylase-T | ATP + Formate + N1-(5-Phospho-D-ribosyl)glycinamide → ADP + N2-Formyl-N1-(5-phospho-D-ribosyl)glycinamide + proton + hydrogenphosphate | cytosol | 2.1.2.- | WP_007843904.1 or HMPREF1064_RS22685 | -

Subsystem: Purine synthesis